blankName (saracardoso/Metabolic_Models): Protein degradation
Organism: Homo sapiens
35 reactions and 21 genes.

1. MAR05258
   albumin + 608 ATP + 1216 H2O → 608 ADP + 63 alanine + 27 arginine + 17 asparagine + 36 aspartate + 35 cysteine + 62 glutamate + 20 glutamine + 13 glycine + 619 H+ + 16 histidine + 9 isoleucine + 64 leucine + 60 lysine + 7 methionine + 35 phenylalanine + 608 Pi + 24 proline + 28 serine + 29 threonine + 2 tryptophan + 19 tyrosine + 43 valine  (cytosol)
   Genes: ALB Closed in the default model.

2. MAR05259
   albumin [lysosome] + 608 ATP [lysosome] + 1216 H2O [lysosome] → 608 ADP [lysosome] + 63 alanine [lysosome] + 27 arginine [lysosome] + 17 asparagine [lysosome] + 36 aspartate [lysosome] + 35 cysteine [lysosome] + 62 glutamate [lysosome] + 20 glutamine [lysosome] + 13 glycine [lysosome] + 619 H+ [cytosol] + 16 histidine [lysosome] + 9 isoleucine [lysosome] + 64 leucine [lysosome] + 60 lysine [lysosome] + 7 methionine [lysosome] + 35 phenylalanine [lysosome] + 608 Pi [lysosome] + 24 proline [lysosome] + 28 serine [lysosome] + 29 threonine [lysosome] + 2 tryptophan [lysosome] + 19 tyrosine [lysosome] + 43 valine [lysosome]
   Genes: CTSA or CTSG or LGMN or CTSZ or CTSH or CTSC or CTSD or NAPSA or CTSL or CTSV or CTSK or CTSS or CTSB or TPP1 or CTSW or CTSF or CTSE or CTSO Closed in the default model.

3. MAR05260
   antichymotrypsin + 422 ATP + 844 H2O → 422 ADP + 34 alanine + 16 arginine + 19 asparagine + 25 aspartate + 3 cysteine + 29 glutamate + 17 glutamine + 16 glycine + 434 H+ + 9 histidine + 20 isoleucine + 59 leucine + 26 lysine + 14 methionine + 25 phenylalanine + 422 Pi + 16 proline + 30 serine + 29 threonine + 3 tryptophan + 9 tyrosine + 24 valine  (cytosol) Closed in the default model.

4. MAR05261
   antichymotrypsin + 422 ATP + 844 H2O → 422 ADP + 34 alanine + 16 arginine + 19 asparagine + 25 aspartate + 3 cysteine + 29 glutamate + 17 glutamine + 16 glycine + 434 H+ + 9 histidine + 20 isoleucine + 59 leucine + 26 lysine + 14 methionine + 25 phenylalanine + 422 Pi + 16 proline + 30 serine + 29 threonine + 3 tryptophan + 9 tyrosine + 24 valine  (lysosome)
   Genes: CTSA or CTSG or LGMN or CTSZ or CTSH or CTSC or CTSD or NAPSA or CTSL or CTSV or CTSK or CTSS or CTSB or TPP1 or CTSW or CTSF or CTSE or CTSO Closed in the default model.

5. MAR05262
   antitrypsin + 417 ATP + 834 H2O → 417 ADP + 26 alanine + 7 arginine + 19 asparagine + 24 aspartate + 3 cysteine + 32 glutamate + 18 glutamine + 24 glycine + 432 H+ + 13 histidine + 20 isoleucine + 51 leucine + 34 lysine + 10 methionine + 27 phenylalanine + 417 Pi + 19 proline + 25 serine + 30 threonine + 3 tryptophan + 6 tyrosine + 27 valine  (cytosol) Closed in the default model.

6. MAR05263
   antitrypsin + 417 ATP + 834 H2O → 417 ADP + 26 alanine + 7 arginine + 19 asparagine + 24 aspartate + 3 cysteine + 32 glutamate + 18 glutamine + 24 glycine + 432 H+ + 13 histidine + 20 isoleucine + 51 leucine + 34 lysine + 10 methionine + 27 phenylalanine + 417 Pi + 19 proline + 25 serine + 30 threonine + 3 tryptophan + 6 tyrosine + 27 valine  (lysosome)
   Genes: CTSA or CTSG or LGMN or CTSZ or CTSH or CTSC or CTSD or NAPSA or CTSL or CTSV or CTSK or CTSS or CTSB or TPP1 or CTSW or CTSF or CTSE or CTSO Closed in the default model.

7. MAR05264
   apoB100 + 4560 ATP + 9120 H2O → 4560 ADP + 275 alanine + 150 arginine + 247 asparagine + 233 aspartate + 25 cysteine + 298 glutamate + 230 glutamine + 207 glycine + 4584 H+ + 115 histidine + 285 isoleucine + 533 leucine + 357 lysine + 79 methionine + 224 phenylalanine + 4560 Pi + 171 proline + 392 serine + 300 threonine + 37 tryptophan + 151 tyrosine + 252 valine  (cytosol) Closed in the default model.

8. MAR05265
   apoB100 + 4560 ATP + 9120 H2O → 4560 ADP + 275 alanine + 150 arginine + 247 asparagine + 233 aspartate + 25 cysteine + 298 glutamate + 230 glutamine + 207 glycine + 4584 H+ + 115 histidine + 285 isoleucine + 533 leucine + 357 lysine + 79 methionine + 224 phenylalanine + 4560 Pi + 171 proline + 392 serine + 300 threonine + 37 tryptophan + 151 tyrosine + 252 valine  (lysosome)
   Genes: CTSA or CTSG or LGMN or CTSZ or CTSH or CTSC or CTSD or NAPSA or CTSL or CTSV or CTSK or CTSS or CTSB or TPP1 or CTSW or CTSF or CTSE or CTSO

9. MAR05266
   apo-[ACP] + 123 ATP + 246 H2O → 123 ADP + 11 alanine + 9 arginine + asparagine + 8 aspartate + 2 cysteine + 5 glutamate + 7 glutamine + 6 glycine + 123 H+ + histidine + 4 isoleucine + 20 leucine + 4 lysine + 5 methionine + 3 phenylalanine + 123 Pi + 9 proline + 8 serine + 6 threonine + 4 tyrosine + 11 valine  (cytosol) Closed in the default model.

10. MAR05267
   86 ATP + 172 H2O + mitoApo-[ACP] → 86 ADP + 3 alanine + arginine + asparagine + 13 aspartate + cysteine + 9 glutamate + 3 glutamine + 3 glycine + 100 H+ + histidine + 8 isoleucine + 10 leucine + 7 lysine + 5 methionine + 3 phenylalanine + 86 Pi + 5 proline + 3 serine + threonine + 4 tyrosine + 6 valine  (mitochondria) Closed in the default model.

11. MAR05268
   apoC1 + 82 ATP + 164 H2O → 82 ADP + 5 alanine + 4 arginine + asparagine + 4 aspartate + 8 glutamate + 3 glutamine + 3 glycine + 81 H+ + 4 isoleucine + 12 leucine + 9 lysine + 2 methionine + 4 phenylalanine + 82 Pi + 4 proline + 9 serine + 3 threonine + tryptophan + 7 valine  (cytosol) Closed in the default model.

12. MAR05269
   apoC2 + 100 ATP + 200 H2O → 100 ADP + 7 alanine + 2 arginine + asparagine + 4 aspartate + 8 glutamate + 8 glutamine + 5 glycine + 104 H+ + isoleucine + 15 leucine + 6 lysine + 3 methionine + 4 phenylalanine + 100 Pi + 5 proline + 9 serine + 10 threonine + tryptophan + 5 tyrosine + 7 valine  (cytosol) Closed in the default model.

13. MAR05270
   apoC3 + 98 ATP + 196 H2O → 98 ADP + 15 alanine + 4 arginine + 7 aspartate + 5 glutamate + 6 glutamine + 3 glycine + 100 H+ + histidine + 11 leucine + 6 lysine + 3 methionine + 4 phenylalanine + 98 Pi + 3 proline + 12 serine + 5 threonine + 3 tryptophan + 2 tyrosine + 9 valine  (cytosol) Closed in the default model.

14. MAR05271
   2673 ATP + fibrinogen + 5346 H2O → 2673 ADP + 134 alanine + 134 arginine + 138 asparagine + 176 aspartate + 48 cysteine + 186 glutamate + 110 glutamine + 262 glycine + 2747 H+ + 62 histidine + 104 isoleucine + 166 leucine + 154 lysine + 48 methionine + 98 phenylalanine + 2673 Pi + 114 proline + 278 serine + 182 threonine + 60 tryptophan + 98 tyrosine + 122 valine  (cytosol) Closed in the default model.

15. MAR05272
   2673 ATP + fibrinogen + 5346 H2O → 2673 ADP + 134 alanine + 134 arginine + 138 asparagine + 176 aspartate + 48 cysteine + 186 glutamate + 110 glutamine + 262 glycine + 2747 H+ + 62 histidine + 104 isoleucine + 166 leucine + 154 lysine + 48 methionine + 98 phenylalanine + 2673 Pi + 114 proline + 278 serine + 182 threonine + 60 tryptophan + 98 tyrosine + 122 valine  (lysosome)
   Genes: CTSA or CTSG or LGMN or CTSZ or CTSH or CTSC or CTSD or NAPSA or CTSL or CTSV or CTSK or CTSS or CTSB or TPP1 or CTSW or CTSF or CTSE or CTSO Closed in the default model.

16. MAR05273
   405 ATP + 810 H2O + haptoglobin → 405 ADP + 30 alanine + 9 arginine + 21 asparagine + 25 aspartate + 12 cysteine + 25 glutamate + 17 glutamine + 31 glycine + 411 H+ + 13 histidine + 18 isoleucine + 31 leucine + 35 lysine + 5 methionine + 8 phenylalanine + 405 Pi + 21 proline + 18 serine + 22 threonine + 8 tryptophan + 21 tyrosine + 36 valine  (cytosol) Closed in the default model.

17. MAR05274
   405 ATP + 810 H2O + haptoglobin → 405 ADP + 30 alanine + 9 arginine + 21 asparagine + 25 aspartate + 12 cysteine + 25 glutamate + 17 glutamine + 31 glycine + 411 H+ + 13 histidine + 18 isoleucine + 31 leucine + 35 lysine + 5 methionine + 8 phenylalanine + 405 Pi + 21 proline + 18 serine + 22 threonine + 8 tryptophan + 21 tyrosine + 36 valine  (lysosome)
   Genes: CTSA or CTSG or LGMN or CTSZ or CTSH or CTSC or CTSD or NAPSA or CTSL or CTSV or CTSK or CTSS or CTSB or TPP1 or CTSW or CTSF or CTSE or CTSO Closed in the default model.

18. MAR05275
   809 ATP + 1618 H2O + plasminogen → 809 ADP + 37 alanine + 42 arginine + 40 asparagine + 36 aspartate + 48 cysteine + 56 glutamate + 31 glutamine + 62 glycine + 810 H+ + 24 histidine + 22 isoleucine + 48 leucine + 49 lysine + 11 methionine + 21 phenylalanine + 809 Pi + 69 proline + 56 serine + 61 threonine + 19 tryptophan + 30 tyrosine + 48 valine  (cytosol) Closed in the default model.

19. MAR05276
   809 ATP + 1618 H2O + plasminogen → 809 ADP + 37 alanine + 42 arginine + 40 asparagine + 36 aspartate + 48 cysteine + 56 glutamate + 31 glutamine + 62 glycine + 810 H+ + 24 histidine + 22 isoleucine + 48 leucine + 49 lysine + 11 methionine + 21 phenylalanine + 809 Pi + 69 proline + 56 serine + 61 threonine + 19 tryptophan + 30 tyrosine + 48 valine  (lysosome)
   Genes: CTSA or CTSG or LGMN or CTSZ or CTSH or CTSC or CTSD or NAPSA or CTSL or CTSV or CTSK or CTSS or CTSB or TPP1 or CTSW or CTSF or CTSE or CTSO Closed in the default model.

20. MAR05277
   621 ATP + 1242 H2O + prothrombin → 621 ADP + 42 alanine + 44 arginine + 25 asparagine + 35 aspartate + 26 cysteine + 51 glutamate + 26 glutamine + 49 glycine + 634 H+ + 13 histidine + 22 isoleucine + 51 leucine + 29 lysine + 9 methionine + 21 phenylalanine + 621 Pi + 33 proline + 38 serine + 36 threonine + 14 tryptophan + 21 tyrosine + 37 valine  (cytosol) Closed in the default model.

21. MAR05278
   621 ATP + 1242 H2O + prothrombin → 621 ADP + 42 alanine + 44 arginine + 25 asparagine + 35 aspartate + 26 cysteine + 51 glutamate + 26 glutamine + 49 glycine + 634 H+ + 13 histidine + 22 isoleucine + 51 leucine + 29 lysine + 9 methionine + 21 phenylalanine + 621 Pi + 33 proline + 38 serine + 36 threonine + 14 tryptophan + 21 tyrosine + 37 valine  (lysosome)
   Genes: CTSA or CTSG or LGMN or CTSZ or CTSH or CTSC or CTSD or NAPSA or CTSL or CTSV or CTSK or CTSS or CTSB or TPP1 or CTSW or CTSF or CTSE or CTSO Closed in the default model.

22. MAR05279
   MAM00186c + 697 ATP + 1394 H2O → 697 ADP + 61 alanine + 27 arginine + 34 asparagine + 45 aspartate + 40 cysteine + 42 glutamate + 17 glutamine + 52 glycine + 699 H+ + 19 histidine + 15 isoleucine + 65 leucine + 58 lysine + 10 methionine + 28 phenylalanine + 697 Pi + 32 proline + 41 serine + 30 threonine + 8 tryptophan + 26 tyrosine + 48 valine  (cytosol) Closed in the default model.

23. MAR05280
   MAM00186l + 697 ATP + 1394 H2O → 697 ADP + 61 alanine + 27 arginine + 34 asparagine + 45 aspartate + 40 cysteine + 42 glutamate + 17 glutamine + 52 glycine + 699 H+ + 19 histidine + 15 isoleucine + 65 leucine + 58 lysine + 10 methionine + 28 phenylalanine + 697 Pi + 32 proline + 41 serine + 30 threonine + 8 tryptophan + 26 tyrosine + 48 valine  (lysosome)
   Genes: CTSA or CTSG or LGMN or CTSZ or CTSH or CTSC or CTSD or NAPSA or CTSL or CTSV or CTSK or CTSS or CTSB or TPP1 or CTSW or CTSF or CTSE or CTSO Closed in the default model.

24. MAR05281
   apoE + 316 ATP + 632 H2O → 316 ADP + 39 alanine + 34 arginine + asparagine + 11 aspartate + 2 cysteine + 40 glutamate + 32 glutamine + 18 glycine + 320 H+ + 2 histidine + 2 isoleucine + 41 leucine + 13 lysine + 8 methionine + 4 phenylalanine + 316 Pi + 8 proline + 14 serine + 12 threonine + 8 tryptophan + 4 tyrosine + 24 valine  (cytosol) Closed in the default model.

25. MAR05282
   apoE + 316 ATP + 632 H2O → 316 ADP + 39 alanine + 34 arginine + asparagine + 11 aspartate + 2 cysteine + 40 glutamate + 32 glutamine + 18 glycine + 320 H+ + 2 histidine + 2 isoleucine + 41 leucine + 13 lysine + 8 methionine + 4 phenylalanine + 316 Pi + 8 proline + 14 serine + 12 threonine + 8 tryptophan + 4 tyrosine + 24 valine  (lysosome)
   Genes: CTSA or CTSG or LGMN or CTSZ or CTSH or CTSC or CTSD or NAPSA or CTSL or CTSV or CTSK or CTSS or CTSB or TPP1 or CTSW or CTSF or CTSE or CTSO

26. MAR05283
   apoA1 + 266 ATP + 532 H2O → 266 ADP + 23 alanine + 17 arginine + 5 asparagine + 16 aspartate + 30 glutamate + 19 glutamine + 11 glycine + 273 H+ + 6 histidine + 41 leucine + 22 lysine + 4 methionine + 8 phenylalanine + 266 Pi + 10 proline + 16 serine + 12 threonine + 5 tryptophan + 7 tyrosine + 15 valine  (cytosol) Closed in the default model.

27. MAR05284
   apoA1 + 266 ATP + 532 H2O → 266 ADP + 23 alanine + 17 arginine + 5 asparagine + 16 aspartate + 30 glutamate + 19 glutamine + 11 glycine + 273 H+ + 6 histidine + 41 leucine + 22 lysine + 4 methionine + 8 phenylalanine + 266 Pi + 10 proline + 16 serine + 12 threonine + 5 tryptophan + 7 tyrosine + 15 valine  (lysosome)
   Genes: CTSA or CTSG or LGMN or CTSZ or CTSH or CTSC or CTSD or NAPSA or CTSL or CTSV or CTSK or CTSS or CTSB or TPP1 or CTSW or CTSF or CTSE or CTSO Closed in the default model.

28. MAR05285
   284 ATP + 568 H2O + STAR → 284 ADP + 21 alanine + 20 arginine + 11 asparagine + 10 aspartate + 5 cysteine + 22 glutamate + 17 glutamine + 21 glycine + 277 H+ + 6 histidine + 10 isoleucine + 31 leucine + 19 lysine + 12 methionine + 6 phenylalanine + 284 Pi + 12 proline + 20 serine + 12 threonine + 5 tryptophan + 4 tyrosine + 21 valine  (lysosome)
   Genes: CTSA or CTSG or LGMN or CTSZ or CTSH or CTSC or CTSD or NAPSA or CTSL or CTSV or CTSK or CTSS or CTSB or TPP1 or CTSW or CTSF or CTSE or CTSO Closed in the default model.

29. MAR05286
   192 ATP + GM2A + 384 H2O → 192 ADP + 10 alanine + 4 arginine + 3 asparagine + 9 aspartate + 8 cysteine + 11 glutamate + 4 glutamine + 13 glycine + 197 H+ + 3 histidine + 12 isoleucine + 28 leucine + 11 lysine + 4 methionine + 5 phenylalanine + 192 Pi + 19 proline + 20 serine + 10 threonine + 3 tryptophan + 4 tyrosine + 12 valine  (lysosome)
   Genes: CTSA or CTSG or LGMN or CTSZ or CTSH or CTSC or CTSD or NAPSA or CTSL or CTSV or CTSK or CTSS or CTSB or TPP1 or CTSW or CTSF or CTSE or CTSO Closed in the default model.

30. MAR05287
   apocytochrome-C + 324 ATP + 648 H2O → 324 ADP + 38 alanine + 23 arginine + 5 asparagine + 14 aspartate + 6 cysteine + 15 glutamate + 7 glutamine + 28 glycine + 316 H+ + 10 histidine + 6 isoleucine + 37 leucine + 14 lysine + 14 methionine + 10 phenylalanine + 324 Pi + 26 proline + 25 serine + 10 threonine + 3 tryptophan + 14 tyrosine + 20 valine  (lysosome)
   Genes: CTSA or CTSG or LGMN or CTSZ or CTSH or CTSC or CTSD or NAPSA or CTSL or CTSV or CTSK or CTSS or CTSB or TPP1 or CTSW or CTSF or CTSE or CTSO Closed in the default model.

31. MAR05288, EC 4.2.1.134
   349 ATP + glycogenin + 698 H2O → 349 ADP + 22 alanine + 12 arginine + 12 asparagine + 26 aspartate + 6 cysteine + 15 glutamate + 14 glutamine + 18 glycine + 360 H+ + 9 histidine + 12 isoleucine + 39 leucine + 18 lysine + 8 methionine + 20 phenylalanine + 349 Pi + 15 proline + 31 serine + 25 threonine + 7 tryptophan + 13 tyrosine + 28 valine  (cytosol)
   Genes: HACD1 or HACD2
   Evidence: PMID 10395894, 10721716, 15489334, 8602861, 8661012 Closed in the default model.

32. MAR05290
   apoB48 + 4562 ATP + 9124 H2O → 4562 ADP + 276 alanine + 150 arginine + 245 asparagine + 234 aspartate + 24 cysteine + 297 glutamate + 231 glutamine + 207 glycine + 4587 H+ + 114 histidine + 287 isoleucine + 536 leucine + 356 lysine + 79 methionine + 224 phenylalanine + 4562 Pi + 171 proline + 393 serine + 299 threonine + 37 tryptophan + 153 tyrosine + 250 valine  (lysosome)
   Genes: CTSA or CTSG or LGMN or CTSZ or CTSH or CTSC or CTSD or NAPSA or CTSL or CTSV or CTSK or CTSS or CTSB or TPP1 or CTSW or CTSF or CTSE or CTSO

33. MAR05291
   474 ATP + 948 H2O + LPL → 474 ADP + 34 alanine + 22 arginine + 20 asparagine + 22 aspartate + 10 cysteine + 31 glutamate + 13 glutamine + 32 glycine + 470 H+ + 16 histidine + 25 isoleucine + 38 leucine + 35 lysine + 7 methionine + 21 phenylalanine + 474 Pi + 20 proline + 43 serine + 25 threonine + 9 tryptophan + 17 tyrosine + 35 valine  (lysosome) Closed in the default model.

34. MAR09817
   104 ATP + 208 H2O + thioredoxin → 104 ADP + 8 alanine + 3 asparagine + 7 aspartate + 5 cysteine + 10 glutamate + 5 glutamine + 5 glycine + 109 H+ + histidine + 4 isoleucine + 6 leucine + 12 lysine + 3 methionine + 9 phenylalanine + 104 Pi + 3 proline + 7 serine + 4 threonine + tryptophan + tyrosine + 11 valine  (cytosol) Closed in the default model.

35. MAR09818
   165 ATP + 330 H2O + mitothioredoxin → 165 ADP + 11 alanine + 9 arginine + 4 asparagine + 12 aspartate + 3 cysteine + 6 glutamate + 10 glutamine + 10 glycine + 163 H+ + 3 histidine + 9 isoleucine + 15 leucine + 11 lysine + 4 methionine + 6 phenylalanine + 165 Pi + 12 proline + 8 serine + 12 threonine + 2 tryptophan + 2 tyrosine + 17 valine  (cytosol) Closed in the default model.